One subsystem of CLasYCPsy_M14 (cristalzucsd/Liberibacter), a genome-scale metabolic model of an organism or community that the file does not name: 13 reactions and 8 genes.

1. Acetolactate synthase, EC 2.2.1.6
   H+ + 2 Pyruvate → CO2 + (S)-2-Acetolactate  (unknownCompartment1)

2. Dihydroxy-acid dehydratase (2,3-dihydroxy-3-methylbutanoate), EC 4.2.1.9
   (R)-2,3-Dihydroxy-3-methylbutanoate → H2O + 3-Methyl-2-oxobutanoate  (unknownCompartment1)

3. 3-methyl-2-oxobutanoate hydroxymethyltransferase, EC 2.1.2.11
   H2O + 3-Methyl-2-oxobutanoate + 5,10-Methylenetetrahydrofolate → 5,6,7,8-Tetrahydrofolate + 2-Dehydropantoate  (unknownCompartment1)

4. 2-dehydropantoate 2-reductase, EC 1.1.1.169
   NADPH + H+ + 2-Dehydropantoate → NADP+ + (R)-Pantoate  (unknownCompartment1)
   Genes: VBICanLib130745_1050

5. Pantothenate synthase, EC 6.3.2.1
   ATP + (R)-Pantoate + Beta-Alanine → H+ + AMP + Diphosphate + (R)-Pantothenate  (unknownCompartment1)
   Genes: VBICanLib130745_0626

6. Pantothenate kinase, EC 2.7.1.33
   ATP + (R)-Pantothenate → H+ + ADP + D-4'-Phosphopantothenate  (unknownCompartment1)
   Genes: VBICanLib130745_0412

7. Phosphopantothenate-cysteine ligase, EC 6.3.2.5
   CTP + L-Cysteine + D-4'-Phosphopantothenate → H+ + Phosphate + CDP + N-((R)-4-Phosphopantothenoyl)-L-cysteine  (unknownCompartment1)
   Genes: VBICanLib130745_0626

8. Phosphopantothenoylcysteine decarboxylase, EC 4.1.1.36
   H+ + N-((R)-4-Phosphopantothenoyl)-L-cysteine → CO2 + Pantetheine 4'-phosphate  (unknownCompartment1)
   Genes: VBICanLib130745_0626

9. Pantetheine-phosphate adenylyltransferase, EC 2.7.7.3
   H+ + ATP + Pantetheine 4'-phosphate ⇌ Diphosphate + Dephospho-CoA  (unknownCompartment1)
   Genes: VBICanLib130745_0067

10. Dephospho-CoA kinase, EC 2.7.1.24
   ATP + Dephospho-CoA → H+ + ADP + CoA  (unknownCompartment1)
   Genes: VBICanLib130745_0422

11. Dihydropyrimidinase (5,6-dihydrouracil), EC 3.5.2.2
   H2O + 5,6-dihydrouracil → H+ + N-Carbamoyl-beta-alanine  (unknownCompartment1)
   Genes: VBICanLib130745_0198

12. B-ureidopropionase, EC 3.5.1.6
   2 H+ + H2O + N-Carbamoyl-beta-alanine → CO2 + Ammonium + Beta-Alanine  (unknownCompartment1)
   Genes: VBICanLib130745_1048

13. Dihydrouracil dehydrogenase (NADP), EC 1.3.1.2
   NADP+ + 5,6-dihydrouracil ⇌ NADPH + H+ + Uracil  (unknownCompartment1)
   Genes: VBICanLib130745_0347

Genes: VBICanLib130745_0198, VBICanLib130745_0422, VBICanLib130745_1050, VBICanLib130745_0347, VBICanLib130745_0626, VBICanLib130745_0412, VBICanLib130745_0067, VBICanLib130745_1048

Subsystem: Pantothenate and CoA Biosynthesis